One subsystem of BH (cumbof/muODE), a genome-scale metabolic model of an organism or community that the file does not name: 3 reactions and 5 genes.

- H2O + ATP -> Phosphate + H+ + ADP in the cytosol. ATP phosphohydrolase (protein-secreting) (EC 7.1.2.2), encoded by CP136423_1_254 or CP136423_1_318 or CP136423_1_1830 or CP136423_1_212 or CP136423_1_424. KEGG R00086; MetaNetX MNXR96131.
- Phosphate [cytosol] + ADP [cytosol] + 4 H+ [extracellular space] -> H2O [cytosol] + 3 H+ [cytosol] + ATP [cytosol]. F(1)-ATPase (EC 7.1.2.2), encoded by CP136423_1_254 or CP136423_1_318. MetaNetX MNXR96136.
- H2O [cytosol] + 2 H+ [cytosol] + ATP [cytosol] -> Phosphate [cytosol] + ADP [cytosol] + 3 H+ [extracellular space]. ATP synthase (three protons for one ATP) (EC 7.1.2.2), encoded by CP136423_1_254 or CP136423_1_318.

Subsystem: ATP biosynthesis